1496.3130.PATRIC.KEGGprot.bhi (csbl/cdifficile_diet_interactions): Pantothenate and CoA biosynthesis
Organism: an organism or community that the file does not name
14 reactions and 13 genes.
The model file names no subsystems; reactions are grouped by the subsystem or pathway that their identifiers have in BiGG, VMH, KEGG or MetaCyc, so a group may be only a fragment of its pathway.
Identifiers like ahg:AHOG_18560 are KEGG genes, often of other species, which seem to stand in for this genome's matching genes.

- apo-ACP + CoA <-> Adenosine 3-5-bisphosphate + ACP in the cytosol. CoA:apo-[acyl-carrier-protein] pantetheinephosphotransferase (EC 2.7.8.-, 2.7.8.7), encoded by ahg:AHOG_18560 or cdf:CD630_34660.
- 2 Pyruvate + H+ -> ALCTT + CO2 in the cytosol. Acetolactate Synthase (EC 2.2.1.6), encoded by cdf:CD630_15660.
- NADPH + H+ + ALCTT <-> NADP + 2,3-Dihydroxy-isovalerate in the cytosol. 2,3-Dihydroxy-3-Methylbutanoate:Nadp+ Oxidoreductase (Isomerizing) (EC 1.1.1.86), encoded by cdc:CD196_1436.
- 2,3-Dihydroxy-isovalerate -> H2O + 3-Methyl-2-oxobutanoate in the cytosol. 2,3-Dihydroxy-3-methylbutanoate hydro-lyase (EC 4.2.1.9), encoded by cdf:CD630_20140.
- H2O + 3-Methyl-2-oxobutanoate + 5-10-Methylenetetrahydrofolate <-> Tetrahydrofolate + 2-Dehydropantoate in the cytosol. 3-CH3-2-OXOBUTANOATE-OH-CH3-XFER-RXN (EC 2.1.2.11), encoded by cdf:CD630_15130.
- Pantoate + NADP <-> 2-Dehydropantoate + NADPH + H+ in the cytosol. (R)-Pantoate:NADP+ 2-oxidoreductase (EC 1.1.1.169), encoded by cdf:CD630_01880.
- Pantetheine + ATP <-> Phosphopantetheine + ADP + H+ in the cytosol. ATP:pantothenate 4'-phosphotransferase (EC 2.7.1.33, 2.7.1.34), encoded by cdc:CD196_3346.
- ATP + Phosphopantetheine -> PPi + Dephospho-CoA in the cytosol. Pantetheine-Phosphate Adenylyltransferase (EC 2.7.7.3), encoded by cdf:CD630_25580.
- ATP + Dephospho-CoA -> ADP + CoA + H+ in the cytosol. Dephospho-Coa Kinase (EC 2.7.1.24), encoded by cdf:CD630_11290 or svi:Svir_25920.
- N-Pantothenoylcysteine + ATP <-> ADP + H+ + (R)-4'-Phosphopantothenoyl-L-cysteine in the cytosol. ATP:pantothenate 4'-phosphotransferase (EC 2.7.1.33), encoded by cdc:CD196_3346.
- (R)-4'-Phosphopantothenoyl-L-cysteine + H+ -> Phosphopantetheine + CO2 in the cytosol. N-[(R)-4'-Phosphopantothenoyl]-L-cysteine carboxy-lyase (EC 4.1.1.36), encoded by gac:GACE_1883 or cdf:CD630_25870.
- H2O [cytosol] + ATP [cytosol] + PAN [extracellular] -> ADP [cytosol] + Phosphate [cytosol] + H+ [cytosol] + PAN [cytosol]. ATP:pantothenate 4-phosphotransferase, no gene assigned.
- PAN + ATP <-> ADP + H+ + 4-phosphopantothenate in the cytosol. ATP:pantothenate 4'-phosphotransferase (EC 2.7.1.33), encoded by cdc:CD196_3346.
- 4-phosphopantothenate + CTP + L-Cysteine -> PPi + CMP + 2 H+ + (R)-4'-Phosphopantothenoyl-L-cysteine in the cytosol. (R)-4'-Phosphopantothenate:L-Cysteine Ligase (EC 6.3.2.5), encoded by gac:GACE_1883 or cdf:CD630_25870.